One subsystem of mbry_add_from_modelseed_5 (xinlia/BuildGEM), a genome-scale metabolic model of Methylocystis bryophila: 115 reactions.
The model file names no subsystems; reactions are grouped by the subsystem or pathway that their identifiers have in BiGG, VMH, KEGG or MetaCyc, so a group may be only a fragment of its pathway.

1. Transport of dicarboxylates, extracellular, EC 2.A.56.-.-
   H+ [extracellular space] + Fumarate [extracellular space] <-> H+ [cytosol] + Fumarate [cytosol]

2. nitrite transport in via proton symport, reversible
   Nitrite [extracellular space] + H+ [extracellular space] <-> H+ [cytosol] + Nitrite [cytosol]

3. Nitrate reductase (Menaquinol-8) (periplasm)
   Menaquinol 8 [cytosol] + H+ [extracellular space] + Nitrate [cytosol] <-> H2O [cytosol] + Nitrite [cytosol] + Menaquinone 8 [cytosol]

4. Nitrate reductase (Ubiquinol-8) (periplasm), EC 1.7.99.4
   H+ [extracellular space] + Nitrate [cytosol] + Ubiquinol-8 [cytosol] <-> H2O [cytosol] + Nitrite [cytosol] + Ubiquinone-8 [cytosol]

5. Nitrate reductase cytochrome-c type (2 protons translocated)
   Cytochrome-C-red [cytosol] + 3 H+ [extracellular space] + Nitrate [cytosol] <-> Cytochrome-C-ox [cytosol] + H2O [cytosol] + Nitrite [cytosol]

6. hydrogenase (ubiquinone-8: 2 protons) (periplasm), EC 1.18.99.1
   2 H+ [cytosol] + H2 [cytosol] + Ubiquinone-8 [cytosol] <-> Ubiquinol-8 [cytosol] + 2 H+ [extracellular space]

7. H2Ot5
   H2O [extracellular space] <-> H2O [cytosol]

8. NAD(P) transhydrogenase (periplasm), EC 1.6.1.1
   NADH [cytosol] + NADP [cytosol] + 2 H+ [extracellular space] <-> NAD [cytosol] + NADPH [cytosol] + 2 H+ [cytosol]

9. phosphate-transporting ATPase, EC 3.6.3.27, 3.A.1.7.-, 7.3.2.1
   Phosphate [extracellular space] + H2O [cytosol] + ATP [cytosol] <-> ADP [cytosol] + 2 Phosphate [cytosol] + H+ [cytosol]

10. NADH dehydrogenase (ubiquinone-8 & 3.5 protons), EC 1.6.5.3
   NADH [cytosol] + 4.5 H+ [cytosol] + Ubiquinone-8 [cytosol] <-> NAD [cytosol] + 3.5 H+ [extracellular space] + Ubiquinol-8 [cytosol]

11. Copper-transporting ATPase, EC 3.6.3.-, 3.6.3.4, 3.A.3.-.-
   H2O [cytosol] + ATP [cytosol] + Cu2+ [cytosol] <-> Cu2+ [extracellular space] + ADP [cytosol] + Phosphate [cytosol] + H+ [cytosol]

12. Proton sodium antiport
   Na+ [extracellular space] + H+ [cytosol] <-> Na+_c [cytosol] + H+ [extracellular space]

13. nitrate transport in via proton symport
   Nitrate [extracellular space] + H+ [extracellular space] <-> H+ [cytosol] + Nitrate [cytosol]

14. O2 transport via diffusion
   O2 [extracellular space] <-> O2 [cytosol]

15. CO2 transporter via diffusion
   CO2 [extracellular space] <-> CO2 [cytosol]

16. L-lactate reversible transport via proton symport
   L-Lactate [extracellular space] + H+ [extracellular space] <-> H+ [cytosol] + L-Lactate [cytosol]

17. Transport of succinate, extracellular, EC 2.A.56.-.-
   Succinate [extracellular space] + H+ [extracellular space] <-> Succinate [cytosol] + H+ [cytosol]

18. oligopeptide-transporting ATPase, EC 3.6.3.23, 3.A.1.5.-
   L-alanylglycine [extracellular space] + H2O [cytosol] + ATP [cytosol] <-> L-alanylglycine [cytosol] + ADP [cytosol] + Phosphate [cytosol] + H+ [cytosol]

19. Dipeptide transport via ABC system (ala-thr), EC 3.A.1.5.-
   ala-L-Thr-L [extracellular space] + H2O [cytosol] + ATP [cytosol] <-> ala-L-Thr-L [cytosol] + ADP [cytosol] + Phosphate [cytosol] + H+ [cytosol]

20. phosphate ABC transporter permease protein
   PPi [extracellular space] + H+ [extracellular space] <-> PPi [cytosol] + H+ [cytosol]

21. Dipeptide transport via ABC system (ala-glu), EC 3.A.1.5.-
   ala-L-glu-L [extracellular space] + H2O [cytosol] + ATP [cytosol] <-> ala-L-glu-L [cytosol] + ADP [cytosol] + Phosphate [cytosol] + H+ [cytosol]

22. Cob(1)alamin transport via ABC system (periplasm), EC 3.6.3.33
   Cbl [extracellular space] + H2O [cytosol] + ATP [cytosol] <-> ADP [cytosol] + Phosphate [cytosol] + H+ [cytosol] + Cbl_c [cytosol]

23. nonpolar-amino-acid-transporting ATPase, EC 3.6.3.22
   L-Leucine [extracellular space] + H2O [cytosol] + ATP [cytosol] <-> ADP [cytosol] + Phosphate [cytosol] + H+ [cytosol] + L-Leucine [cytosol]

24. Branched chain amino acid:H+ symporter (Leucine)
   H+ [extracellular space] + L-Leucine [extracellular space] <-> H+ [cytosol] + L-Leucine [cytosol]

25. oligopeptide-transporting ATPase, EC 3.6.3.23, 3.A.1.5.-
   Cys-Gly [extracellular space] + H2O [cytosol] + ATP [cytosol] <-> ADP [cytosol] + Phosphate [cytosol] + H+ [cytosol] + Cys-Gly [cytosol]

26. Ammonia transport via diffusion
   NH3 [extracellular space] <-> NH3 [cytosol]

27. nickel transport via ABC system, EC 3.6.3.24, 7.2.2.i
   Ni2+ [extracellular space] + H2O [cytosol] + ATP [cytosol] <-> Ni2+ [cytosol] + ADP [cytosol] + Phosphate [cytosol] + H+ [cytosol]

28. hexanesulfonate transport via ABC system
   hexanesulfonate [extracellular space] + H2O [cytosol] + ATP [cytosol] <-> hexanesulfonate [cytosol] + ADP [cytosol] + Phosphate [cytosol] + H+ [cytosol]

29. potassium irreversible transport via proton symporter, EC 2.A.37.-.-
   K+ [extracellular space] + H+ [extracellular space] <-> H+ [cytosol] + K+ [cytosol]

30. oligopeptide-transporting ATPase, EC 3.6.3.23, 3.A.1.5.-
   Gly-Met [extracellular space] + H2O [cytosol] + ATP [cytosol] <-> Gly-Met [cytosol] + ADP [cytosol] + Phosphate [cytosol] + H+ [cytosol]

31. nonpolar-amino-acid-transporting ATPase, EC 3.6.3.22
   L-Methionine [extracellular space] + H2O [cytosol] + ATP [cytosol] <-> ADP [cytosol] + Phosphate [cytosol] + L-Methionine [cytosol] + H+ [cytosol]

32. L-methionine reversible transport via proton symport
   L-Methionine [extracellular space] + H+ [extracellular space] <-> L-Methionine [cytosol] + H+ [cytosol]

33. oligopeptide-transporting ATPase, EC 3.6.3.23, 3.A.1.5.-
   ala-L-asp-L [extracellular space] + H2O [cytosol] + ATP [cytosol] <-> ala-L-asp-L [cytosol] + ADP [cytosol] + Phosphate [cytosol] + H+ [cytosol]

34. ethanesulfonate transport via ABC system
   ethanesulfonate [extracellular space] + H2O [cytosol] + ATP [cytosol] <-> ethanesulfonate [cytosol] + ADP [cytosol] + Phosphate [cytosol] + H+ [cytosol]

35. ATP phosphohydrolase (taurine-importing), EC 3.6.3.36, 3.A.1.17.-
   Taurine [extracellular space] + H2O [cytosol] + ATP [cytosol] <-> Taurine [cytosol] + ADP [cytosol] + Phosphate [cytosol] + H+ [cytosol]

36. Gly-Phe ABC transporters, EC 3.A.1.5.-
   Gly-Phe [extracellular space] + H2O [cytosol] + ATP [cytosol] <-> Gly-Phe [cytosol] + ADP [cytosol] + Phosphate [cytosol] + H+ [cytosol]

37. 4-aminobutyrate/glutamate antiport (periplasm)
   L-Glutamate [extracellular space] + GABA [cytosol] <-> GABA [extracellular space] + L-Glutamate [cytosol]

38. GLUt2
   L-Glutamate [extracellular space] + H+ [extracellular space] <-> L-Glutamate [cytosol] + H+ [cytosol]

39. Gly-Cys ABC transporters, EC 3.A.1.5.-
   Gly-Cys [extracellular space] + H2O [cytosol] + ATP [cytosol] <-> Gly-Cys [cytosol] + ADP [cytosol] + Phosphate [cytosol] + H+ [cytosol]

40. putrescine transport via ABC system, EC 3.6.3.31
   Putrescine [extracellular space] + H2O [cytosol] + ATP [cytosol] <-> ADP [cytosol] + Phosphate [cytosol] + H+ [cytosol] + Putrescine [cytosol]

41. Transport of putrescine, extracellular
   H+ [extracellular space] + Putrescine [extracellular space] <-> H+ [cytosol] + Putrescine [cytosol]

42. oligopeptide-transporting ATPase, EC 3.6.3.23, 3.A.1.5.-
   Gly-Gln [extracellular space] + H2O [cytosol] + ATP [cytosol] <-> Gly-Gln [cytosol] + ADP [cytosol] + Phosphate [cytosol] + H+ [cytosol]

43. allantoin transport in via proton symport
   Allantoin [extracellular space] + H+ [extracellular space] <-> Allantoin [cytosol] + H+ [cytosol]

44. ATP phosphohydrolase (vitamin B12-importing), EC 3.6.3.33
   Vitamin B12r [extracellular space] + H2O [cytosol] + ATP [cytosol] <-> Vitamin B12r [cytosol] + ADP [cytosol] + Phosphate [cytosol] + H+ [cytosol]

45. Heme transport via ABC system
   Heme [extracellular space] + H2O [cytosol] + ATP [cytosol] <-> ADP [cytosol] + Phosphate [cytosol] + Heme_c [cytosol] + H+ [cytosol]

46. cytosine transport in via proton symport
   Cytosine [extracellular space] + H+ [extracellular space] <-> Cytosine [cytosol] + H+ [cytosol]

47. K(+)-importing ATPase, EC 3.6.3.10, 3.6.3.12, 7.2.2.d
   H2O [cytosol] + ATP [cytosol] + K+ [extracellular space] <-> ADP [cytosol] + Phosphate [cytosol] + H+ [cytosol] + K+ [cytosol]

48. Thiamine transporter
   Thiamin [extracellular space] + H+ [extracellular space] <-> Thiamin [cytosol] + H+ [cytosol]

49. Isethionate transport via ABC system
   Isethionate [extracellular space] + H2O [cytosol] + ATP [cytosol] <-> Isethionate [cytosol] + ADP [cytosol] + Phosphate [cytosol] + H+ [cytosol]

50. butanesulfonate transport via ABC system
   butanesulfonate [extracellular space] + H2O [cytosol] + ATP [cytosol] <-> butanesulfonate [cytosol] + ADP [cytosol] + Phosphate [cytosol] + H+ [cytosol]

51. Inorganic phosphate transporter, EC 2.A.20.-.-
   Phosphate [extracellular space] + H+ [extracellular space] <-> Phosphate [cytosol] + H+ [cytosol]

52. Gly-Try ABC transporters, EC 3.A.1.5.-
   Gly-Tyr [extracellular space] + H2O [cytosol] + ATP [cytosol] <-> Gly-Tyr [cytosol] + ADP [cytosol] + Phosphate [cytosol] + H+ [cytosol]

53. sulfate-transporting ATPase, EC 3.6.3.25
   Sulfate [extracellular space] + H2O [cytosol] + ATP [cytosol] <-> ADP [cytosol] + Phosphate [cytosol] + Sulfate [cytosol] + H+ [cytosol]

54. sulfate transport in via proton symport, EC 2.A.53.-.-
   Sulfate [extracellular space] + H+ [extracellular space] <-> Sulfate [cytosol] + H+ [cytosol]

55. ATP phosphohydrolase (ferric-ion-transporting), EC 3.6.3.30, 7.2.2.e
   fe3 [extracellular space] + H2O [cytosol] + ATP [cytosol] <-> ADP [cytosol] + Phosphate [cytosol] + H+ [cytosol] + fe3 [cytosol]

56. Glycine betaine transport via proton symport, reversible, EC 2.A.1.6.-
   BET [extracellular space] + H+ [extracellular space] <-> BET [cytosol] + H+ [cytosol]

57. phosphonate-transporting ATPase, EC 3.6.3.28, 7.3.2.2
   Phosphonate [extracellular space] + H2O [cytosol] + ATP [cytosol] <-> Phosphonate [cytosol] + ADP [cytosol] + Phosphate [cytosol] + H+ [cytosol]

58. manganese transport in via proton symport, EC 2.A.55.-.-
   Mn2+ [extracellular space] + H+ [extracellular space] <-> Mn2+ [cytosol] + H+ [cytosol]

59. cobalt (Co+2) transport via diffusion (extracellular to periplasm)
   Co2+ [cytosol] <-> Co2+ [extracellular space]

60. oligopeptide-transporting ATPase, EC 3.6.3.23, 3.A.1.5.-
   Ala-Leu [extracellular space] + H2O [cytosol] + ATP [cytosol] <-> Ala-Leu [cytosol] + ADP [cytosol] + Phosphate [cytosol] + H+ [cytosol]

61. D-malate transport in via proton symport
   D-Malate [extracellular space] + H+ [extracellular space] <-> D-Malate [cytosol] + H+ [cytosol]

62. cysteate transport via ABC system
   L-Cysteate [extracellular space] + H2O [cytosol] + ATP [cytosol] <-> ADP [cytosol] + Phosphate [cytosol] + H+ [cytosol] + L-Cysteate [cytosol]

63. oligopeptide-transporting ATPase, EC 3.6.3.23
   gly-asp-L [extracellular space] + H2O [cytosol] + ATP [cytosol] <-> gly-asp-L [cytosol] + ADP [cytosol] + Phosphate [cytosol] + H+ [cytosol]

64. MOPS transport via ABC system
   MOPS [extracellular space] + H2O [cytosol] + ATP [cytosol] <-> MOPS [cytosol] + ADP [cytosol] + Phosphate [cytosol] + H+ [cytosol]

65. sulfoacetate transport via ABC system
   Sulfoacetate [extracellular space] + H2O [cytosol] + ATP [cytosol] <-> Sulfoacetate [cytosol] + ADP [cytosol] + Phosphate [cytosol] + H+ [cytosol]

66. Dipeptide transport via ABC system (gly-pro-L), EC 3.A.1.5.-
   gly-pro-L [extracellular space] + H2O [cytosol] + ATP [cytosol] <-> gly-pro-L [cytosol] + ADP [cytosol] + Phosphate [cytosol] + H+ [cytosol]

67. cytochrome-c oxidase (H+/e- = 2), EC 1.9.3.1
   0.5 O2 [cytosol] + 6 H+ [cytosol] + 2 Cytochrome c2+ [cytosol] <-> H2O [cytosol] + 4 H+ [extracellular space] + 2 Cytochrome c3+ [cytosol]

68. thiosulfate transport via ABC system, EC 3.6.3.25, 7.3.2.d
   H2S2O3 [extracellular space] + H2O [cytosol] + ATP [cytosol] <-> ADP [cytosol] + Phosphate [cytosol] + H+ [cytosol] + H2S2O3 [cytosol]

69. Gly-Leu ABC transporters, EC 3.A.1.5.-
   Gly-Leu [extracellular space] + H2O [cytosol] + ATP [cytosol] <-> Gly-Leu [cytosol] + ADP [cytosol] + Phosphate [cytosol] + H+ [cytosol]

70. nonpolar-amino-acid-transporting ATPase, EC 3.6.3.22
   L-Isoleucine [extracellular space] + H2O [cytosol] + ATP [cytosol] <-> ADP [cytosol] + Phosphate [cytosol] + H+ [cytosol] + L-Isoleucine [cytosol]

71. Branched chain amino acid:H+ symporter (Isoleucine)
   H+ [extracellular space] + L-Isoleucine [extracellular space] <-> H+ [cytosol] + L-Isoleucine [cytosol]

72. Vitamin ABC transport
   Vitamin B12 [extracellular space] + H2O [cytosol] + ATP [cytosol] <-> Vitamin B12 [cytosol] + ADP [cytosol] + Phosphate [cytosol] + H+ [cytosol]

73. Dipeptide transport via ABC system (gly-glu)
   gly-glu-L [extracellular space] + H2O [cytosol] + ATP [cytosol] <-> gly-glu-L [cytosol] + ADP [cytosol] + Phosphate [cytosol] + H+ [cytosol]

74. methanesulfonate transport via ABC system
   methanesulfonate [extracellular space] + H2O [cytosol] + ATP [cytosol] <-> ADP [cytosol] + Phosphate [cytosol] + H+ [cytosol] + methanesulfonate [cytosol]

75. oligopeptide-transporting ATPase, EC 3.6.3.23, 3.A.1.5.-
   Ala-Gln [extracellular space] + H2O [cytosol] + ATP [cytosol] <-> Ala-Gln [cytosol] + ADP [cytosol] + Phosphate [cytosol] + H+ [cytosol]

76. Uracil permease, EC 2.A.40.-.-
   Uracil [extracellular space] + H+ [extracellular space] <-> Uracil [cytosol] + H+ [cytosol]

77. Dipeptide transport via ABC system (met-ala), EC 3.A.1.5.-
   met-L-ala-L [extracellular space] + H2O [cytosol] + ATP [cytosol] <-> met-L-ala-L [cytosol] + ADP [cytosol] + Phosphate [cytosol] + H+ [cytosol]

78. nonpolar-amino-acid-transporting ATPase, EC 3.6.3.22
   L-Valine [extracellular space] + H2O [cytosol] + ATP [cytosol] <-> ADP [cytosol] + Phosphate [cytosol] + H+ [cytosol] + L-Valine [cytosol]

79. L-valine transport in via proton symport
   H+ [extracellular space] + L-Valine [extracellular space] <-> H+ [cytosol] + L-Valine [cytosol]

80. Dipeptide transport via ABC system (gly-asn), EC 3.A.1.5.-
   gly-asn-L [extracellular space] + H2O [cytosol] + ATP [cytosol] <-> gly-asn-L [cytosol] + ADP [cytosol] + Phosphate [cytosol] + H+ [cytosol]

81. Methanol diffusion
   Methanol [extracellular space] <-> Methanol [cytosol]

82. oligopeptide-transporting ATPase, EC 3.6.3.23, 3.A.1.5.-
   Ala-His [extracellular space] + H2O [cytosol] + ATP [cytosol] <-> Ala-His [cytosol] + ADP [cytosol] + Phosphate [cytosol] + H+ [cytosol]

83. Adenosylcobalamin transport via ABC system (periplasm), EC 3.6.3.33
   Calomide [extracellular space] + H2O [cytosol] + ATP [cytosol] <-> ADP [cytosol] + Phosphate [cytosol] + H+ [cytosol] + Calomide [cytosol]

84. D-alanyl-D-alanine (DalaDala) transport via ABC system (periplasm), EC 3.6.3.23
   Ala-Ala [extracellular space] + H2O [cytosol] + ATP [cytosol] <-> ADP [cytosol] + Phosphate [cytosol] + H+ [cytosol] + Ala-Ala [cytosol]

85. Chloride/proton antiport
   2 Cl- [extracellular space] + H+ [cytosol] <-> H+ [extracellular space] + 2 Cl- [cytosol]

86. TYRt6, EC 2.A.3.1.-
   L-Tyrosine [extracellular space] + H+ [extracellular space] <-> H+ [cytosol] + L-Tyrosine [cytosol]

87. L-tryptophan transport in via proton symport, EC 2.A.3.1.-
   L-Tryptophan [extracellular space] + H+ [extracellular space] <-> L-Tryptophan [cytosol] + H+ [cytosol]

88. Aspartate-H+ symport
   L-Aspartate [extracellular space] + H+ [extracellular space] <-> L-Aspartate [cytosol] + H+ [cytosol]

89. Pyridoxal transport
   Pyridoxal [extracellular space] <-> Pyridoxal [cytosol]

90. Biotin uptake
   BIOT [extracellular space] + H+ [extracellular space] <-> H+ [cytosol] + BIOT [cytosol]

91. L-lysine transport out via proton antiport reversible
   L-Lysine [cytosol] + H+ [extracellular space] <-> L-Lysine [extracellular space] + H+ [cytosol]

92. L-glutamine reversible transport via proton symport
   L-Glutamine [extracellular space] + H+ [extracellular space] <-> L-Glutamine [cytosol] + H+ [cytosol]

93. L-cysteine reversible transport via proton symport
   L-Cysteine [extracellular space] + H+ [extracellular space] <-> H+ [cytosol] + L-Cysteine [cytosol]

94. ARGt2
   L-Arginine [extracellular space] + H+ [extracellular space] <-> L-Arginine [cytosol] + H+ [cytosol]

95. riboflavin transport in via proton symport
   Riboflavin [extracellular space] + H+ [extracellular space] <-> H+ [cytosol] + Riboflavin [cytosol]

96. L-asparagine transport in via proton symport
   L-Asparagine [extracellular space] + H+ [extracellular space] <-> H+ [cytosol] + L-Asparagine [cytosol]

97. Pantothenate reversible transport via proton symport
   PAN [extracellular space] + H+ [extracellular space] <-> H+ [cytosol] + PAN [cytosol]

98. glycine transport in/out via proton symport, EC 2.A.3.1.-
   Glycine [extracellular space] + H+ [extracellular space] <-> Glycine [cytosol] + H+ [cytosol]

99. folate transport via proton simport
   Folate [extracellular space] + H+ [extracellular space] <-> H+ [cytosol] + Folate [cytosol]

100. PHEt6, EC 2.A.3.1.-
   L-Phenylalanine [extracellular space] + H+ [extracellular space] <-> L-Phenylalanine [cytosol] + H+ [cytosol]

101. L-alanine transport in via proton symport
   L-Alanine [extracellular space] + H+ [extracellular space] <-> L-Alanine [cytosol] + H+ [cytosol]

102. S-adenosylmethionine permease SAM3
   S-Adenosyl-L-methionine [extracellular space] + H+ [extracellular space] <-> S-Adenosyl-L-methionine [cytosol] + H+ [cytosol]

103. Nicotinate transport (Plasma membrane)
   Niacin [extracellular space] <-> Niacin [cytosol]

104. THRt2
   L-Threonine [extracellular space] + H+ [extracellular space] <-> H+ [cytosol] + L-Threonine [cytosol]

105. SERt2, EC 2.A.42.-.-
   L-Serine [extracellular space] + H+ [extracellular space] <-> L-Serine [cytosol] + H+ [cytosol]

106. HISt2
   L-Histidine [extracellular space] + H+ [extracellular space] <-> H+ [cytosol] + L-Histidine [cytosol]

107. Transport of methane, mitochondrial
   Methane [cytosol] <-> Methane [extracellular space]

108. zinc transport via ABC system, EC 3.A.1.15.-, 7.2.2.s
   Zn2+ [extracellular space] + H2O [cytosol] + ATP [cytosol] <-> ADP [cytosol] + Phosphate [cytosol] + Zn2+ [cytosol] + H+ [cytosol]

109. ZN2t4
   Zn2+ [cytosol] + H+ [extracellular space] + K+ [extracellular space] <-> Zn2+ [extracellular space] + H+ [cytosol] + K+ [cytosol]

110. spermidine transport via ABC system, EC 3.6.3.31
   Spermidine [extracellular space] + H2O [cytosol] + ATP [cytosol] <-> ADP [cytosol] + Phosphate [cytosol] + H+ [cytosol] + Spermidine [cytosol]

111. spermidine transport in via proton antiport
   H+ [extracellular space] + Spermidine [cytosol] <-> H+ [cytosol] + Spermidine [extracellular space]

112. Mg2+-importing ATPase, EC 3.6.3.2, 7.2.2.m
   Mg [extracellular space] + H2O [cytosol] + ATP [cytosol] <-> ADP [cytosol] + Phosphate [cytosol] + H+ [cytosol] + Mg [cytosol]

113. magnesium transport in/out via permease (no H+), EC 1.A.35.-.-
   Mg [cytosol] <-> Mg [extracellular space]

114. L-proline transport via diffusion (extracellular to periplasm)
   L-Proline [cytosol] <-> L-Proline [extracellular space]

115. L-proline transport in via proton symport
   H+ [extracellular space] + L-Proline [extracellular space] <-> H+ [cytosol] + L-Proline [cytosol]

Subsystem: Transport